Propanoate metabolism in Helicobacter pylori 26695-1
Subsystem of 1391726.3 (emmamglass/PATHGENN), a genome-scale metabolic model of Helicobacter pylori 26695-1. It holds 6 reactions and 11 genes.
The model file names no subsystems; reactions are grouped by the subsystem or pathway that their identifiers have in BiGG, VMH, KEGG or MetaCyc, so a group may be only a fragment of its pathway.
The model names genes by KEGG entries, such as hpy:HP1110. These are probably homologs, not this organism's own genes.

reaction | equation | compartment | EC | gene rule | PMID
rxn14178_c: 2-oxobutanoate:ferredoxin 2-oxidoreductase (CoA-propanoylating) | 2-Oxobutyrate + CoA + 2 Oxidizedferredoxin ⇌ Propionyl-CoA + CO2 + H+ + 2 Reducedferredoxin | cytosol | 1.2.7.1, 1.2.7.2 | hpy:HP1110 or hpy:HP1108 or hpy:HP1109 or hpy:HP1111 | -
rxn35424_c: Propionyladenylate:Coa Propionyltransferase | CoA + Propionyladenylate ⇌ AMP + H+ + Propionyl-CoA | cytosol | 6.2.1.1, 6.2.1.17 | hpy:HP1045 or lok:Loa_02491 | -
rxn28107_c: PTAALT-RXN | Phosphate + Propionyl-CoA ⇌ CoA + Propionyl phosphate | cytosol | 2.3.1.-, 2.3.1.222, 2.3.1.8 | hpp:HPP12_0903 or hpa:HPAG1_0885 | -
rxn28091_c: ATP:propanoate phosphotransferase | Propionate + ATP ⇌ Propionyl phosphate + ADP | cytosol | 2.7.2.1, 2.7.2.15 | hpy:HP0903m or heo:C694_04640 | -
rxn35418_c: ATP:propanoate adenyltransferase | ATP + Propionate → Propionyladenylate + PPi | cytosol | 6.2.1.1, 6.2.1.17 | hpy:HP1045 or lok:Loa_02491 | -
rxn33789_c: 2-Methylisocitrate Dehydratase | cis-2-Methylaconitate + H2O ⇌ Methylisocitrate | cytosol | 4.2.1.99 | hpy:HP0779 | -

Genes: hpy:HP1110, hpy:HP1108, hpy:HP1109, hpy:HP1111, hpy:HP0903m, heo:C694_04640, hpy:HP1045, lok:Loa_02491, hpp:HPP12_0903, hpa:HPAG1_0885, hpy:HP0779